Psychrobacter_sp_S38_bc33_testmultiplegenomes (TheMEMOLab/SalmonMicrobialGenomeAtlas_SMGA): Fatty acid oxidation
Organism: an organism or community that the file does not name
14 reactions and 10 genes.

- Acetyl-CoA + Butanoyl-CoA ⇌ 3-Oxohexanoyl-CoA + CoA in the cytosol. acetyl-CoA C-acyltransferase (butanoyl-CoA) (r) (EC 2.3.1.16, 2.3.1.9), encoded by (Psychrobacter_sp._S38_bc33__testmultiplegenomes.RAST.CDS.40 or Psychrobacter_sp._S38_bc33__testmultiplegenomes.RAST.CDS.839 or Psychrobacter_sp._S38_bc33__testmultiplegenomes.RAST.CDS.1414 or Psychrobacter_sp._S38_bc33__testmultiplegenomes.RAST.CDS.2119) or (Psychrobacter_sp._S38_bc33__testmultiplegenomes.RAST.CDS.40 or Psychrobacter_sp._S38_bc33__testmultiplegenomes.RAST.CDS.2886 or Psychrobacter_sp._S38_bc33__testmultiplegenomes.RAST.CDS.1414).
- Acetyl-CoA + Hexanoyl-CoA (n-C6:0CoA) ⇌ 3-Oxooctanoyl-CoA + CoA in the cytosol. acetyl-CoA C-acyltransferase (hexanoyl-CoA) (r) (EC 2.3.1.9), encoded by Psychrobacter_sp._S38_bc33__testmultiplegenomes.RAST.CDS.839 or Psychrobacter_sp._S38_bc33__testmultiplegenomes.RAST.CDS.40 or Psychrobacter_sp._S38_bc33__testmultiplegenomes.RAST.CDS.2119 or Psychrobacter_sp._S38_bc33__testmultiplegenomes.RAST.CDS.1414.
- Acetyl-CoA + Octanoyl-CoA (n-C8:0CoA) ⇌ 3-Oxodecanoyl-CoA + CoA in the cytosol. acetyl-CoA C-acyltransferase (octanoyl-CoA) (r) (EC 2.3.1.16, 2.3.1.9), encoded by (Psychrobacter_sp._S38_bc33__testmultiplegenomes.RAST.CDS.1414 or Psychrobacter_sp._S38_bc33__testmultiplegenomes.RAST.CDS.2119 or Psychrobacter_sp._S38_bc33__testmultiplegenomes.RAST.CDS.40 or Psychrobacter_sp._S38_bc33__testmultiplegenomes.RAST.CDS.839) or (Psychrobacter_sp._S38_bc33__testmultiplegenomes.RAST.CDS.839 or Psychrobacter_sp._S38_bc33__testmultiplegenomes.RAST.CDS.40 or Psychrobacter_sp._S38_bc33__testmultiplegenomes.RAST.CDS.2119 or Psychrobacter_sp._S38_bc33__testmultiplegenomes.RAST.CDS.1414).
- Acetyl-CoA + Decanoyl-CoA (n-C10:0CoA) ⇌ 3-Oxododecanoyl-CoA + CoA in the cytosol. acetyl-CoA C-acyltransferase (decanoyl-CoA) (r) (EC 2.3.1.9), encoded by (Psychrobacter_sp._S38_bc33__testmultiplegenomes.RAST.CDS.839 or Psychrobacter_sp._S38_bc33__testmultiplegenomes.RAST.CDS.40 or Psychrobacter_sp._S38_bc33__testmultiplegenomes.RAST.CDS.2119 or Psychrobacter_sp._S38_bc33__testmultiplegenomes.RAST.CDS.1414) or (Psychrobacter_sp._S38_bc33__testmultiplegenomes.RAST.CDS.40 or Psychrobacter_sp._S38_bc33__testmultiplegenomes.RAST.CDS.839 or Psychrobacter_sp._S38_bc33__testmultiplegenomes.RAST.CDS.1414 or Psychrobacter_sp._S38_bc33__testmultiplegenomes.RAST.CDS.2119).
- Acetyl-CoA + Dodecanoyl-CoA (n-C12:0CoA) ⇌ 3-Oxotetradecanoyl-CoA + CoA in the cytosol. acetyl-CoA C-acyltransferase (dodecanoyl-CoA) (r) (EC 2.3.1.16, 2.3.1.9), encoded by (Psychrobacter_sp._S38_bc33__testmultiplegenomes.RAST.CDS.40 or Psychrobacter_sp._S38_bc33__testmultiplegenomes.RAST.CDS.839 or Psychrobacter_sp._S38_bc33__testmultiplegenomes.RAST.CDS.1414 or Psychrobacter_sp._S38_bc33__testmultiplegenomes.RAST.CDS.2119) or (Psychrobacter_sp._S38_bc33__testmultiplegenomes.RAST.CDS.1414 or Psychrobacter_sp._S38_bc33__testmultiplegenomes.RAST.CDS.2119 or Psychrobacter_sp._S38_bc33__testmultiplegenomes.RAST.CDS.40 or Psychrobacter_sp._S38_bc33__testmultiplegenomes.RAST.CDS.839).
- Acetyl-CoA + Tetradecanoyl-CoA (n-C14:0CoA) ⇌ 3-oxopalmitoyl-CoA(4-) + CoA in the cytosol. acetyl-CoA C-acyltransferase (tetradecanoyl-CoA) (r) (EC 2.3.1.155, 2.3.1.16, 2.3.1.9), encoded by Psychrobacter_sp._S38_bc33__testmultiplegenomes.RAST.CDS.1414 or Psychrobacter_sp._S38_bc33__testmultiplegenomes.RAST.CDS.2119 or Psychrobacter_sp._S38_bc33__testmultiplegenomes.RAST.CDS.40 or Psychrobacter_sp._S38_bc33__testmultiplegenomes.RAST.CDS.839.
- Acetyl-CoA + ATP + Bicarbonate → ADP + H+ + Malonyl-CoA + phosphate in the cytosol. Acetyl Coenzyme A Carboxylase (EC 6.4.1.2), encoded by Psychrobacter_sp._S38_bc33__testmultiplegenomes.RAST.CDS.1295 or Psychrobacter_sp._S38_bc33__testmultiplegenomes.RAST.CDS.1637.
- acyl carrier protein + Malonyl-CoA ⇌ CoA + Malonyl-[acyl-carrier protein] in the cytosol. Malonyl Coenzyme A-Acp Transacylase (EC 2.3.1.-, 2.3.1.0, 2.3.1.39), encoded by Psychrobacter_sp._S38_bc33__testmultiplegenomes.RAST.CDS.1687 or Psychrobacter_sp._S38_bc33__testmultiplegenomes.RAST.CDS.1685.
- acyl carrier protein + Acetyl-CoA ⇌ Acetyl-ACP + CoA in the cytosol. Acetyl Coenzyme A Acp Transacylase (EC 2.3.1.-, 2.3.1.179, 2.3.1.180), encoded by Psychrobacter_sp._S38_bc33__testmultiplegenomes.RAST.CDS.1687.
- Dodecanoyl-CoA (n-C12:0CoA) + H2O → CoA + laurate + H+ in the cytosol. fatty-acid-CoA thioesterase (dodecanoate) (EC 3.1.2.2), encoded by Psychrobacter_sp._S38_bc33__testmultiplegenomes.RAST.CDS.908.
- H2O + Tetradecenoyl-CoA (n-C14:1CoA) → CoA + H+ + tetradecenoate (n-C14:1) in the cytosol. fatty-acid-CoA thioesterase (tetradecenoate), encoded by Psychrobacter_sp._S38_bc33__testmultiplegenomes.RAST.CDS.908.
- H2O + Palmitoyl-CoA (n-C16:0CoA) → CoA + H+ + Hexadecanoate (n-C16:0) in the cytosol. fatty-acid-CoA thioesterase (hexadecanoate) (EC 3.1.2.2, 3.1.2.22), encoded by Psychrobacter_sp._S38_bc33__testmultiplegenomes.RAST.CDS.908.
- H2O + Stearoyl-CoA (n-C18:0CoA) → CoA + H+ + octadecanoate (n-C18:0) in the cytosol. fatty-acid-CoA thioesterase (octadecanoate) (EC 3.1.2.2), encoded by Psychrobacter_sp._S38_bc33__testmultiplegenomes.RAST.CDS.908.
- H2O + Tetradecanoyl-CoA (n-C14:0CoA) → CoA + H+ + tetradecanoate (n-C14:0) in the cytosol. fatty-acid-CoA thioesterase (tetradecanoate), encoded by Psychrobacter_sp._S38_bc33__testmultiplegenomes.RAST.CDS.908.